One subsystem of AGORA2 Escherichia coli O127 H6 str E2348 69, a genome-scale metabolic model of Escherichia coli O127 H6 str E2348 69, version 2.01: 190 reactions and 26 genes (part 2 of 2).

reaction | equation | compartment | EC | gene rule | PMID
anteisoheptadecanoyl-Phosphatidylglycerophosphate phosphohydrolase | Water + Phosphatidylglycerophosphate (14-methyl-hexadecanoyl, anteiso-C17) => Phosphatidylglycerol (14-methyl-hexadecanoyl, anteiso-C17) + hydrogenphosphate | cytosol | 3.1.3.27 | E2348C_RS01855 or E2348C_RS07820 | -
anteisoheptadecanoyl-CDPdiacylglycerol-serine O-phosphatidyltransferase | CDP-1,2-dianteisoheptadecanoylglycerol (14-methyl-hexadecanoyl, anteiso-C17) + L-serine => CMP + proton + Phosphatidylserine (14-methyl-hexadecanoyl, anteiso-C17) | cytosol | 2.7.8.8 | E2348C_RS15335 | -
anteisoheptadecanoyl-phosphatidylserine decarboxylase | proton + Phosphatidylserine (14-methyl-hexadecanoyl, anteiso-C17) => Carbon dioxide + Phosphatidylethanolamine (14-methyl-hexadecanoyl, anteiso-C17) | cytosol | 4.1.1.65 | E2348C_RS24145 | -
isotetradecanoyl-glycerol-3-phosphate O-acyltransferase | Glycerol 3-phosphate + proton + fa1coa,Iso-C14:0 CoA Isotetradecanoyl-CoA => 1-isotetradecanoyl-sn-glycerol 3-phosphate (12-methyl-tridecanoyl, iso-C14) + Coenzyme A | cytosol | 2.3.1.15 | E2348C_RS23460 or (E2348C_RS17995 and E2348C_RS06305) | -
isotetradecanoyl-1-acylglycerol-3-phosphate O-acyltransferase | 1-isotetradecanoyl-sn-glycerol 3-phosphate (12-methyl-tridecanoyl, iso-C14) + fa1coa,Iso-C14:0 CoA Isotetradecanoyl-CoA => Coenzyme A + proton + 1,2-diisotetradecanoyl-sn-glycerol 3-phosphate (12-methyl-tridecanoyl, iso-C14) | cytosol | 2.3.1.51 | E2348C_RS17775 | -
isotetradecanoyl-phosphatidate cytidylyltransferase | CTP + proton + 1,2-diisotetradecanoyl-sn-glycerol 3-phosphate (12-methyl-tridecanoyl, iso-C14) => CDP-1,2-diisotetradecanoylglycerol (12-methyl-tridecanoyl, iso-C14) + Diphosphate | cytosol | 2.7.7.41 | E2348C_RS00930 | -
isotetradecanoyl-CDPdiacylglycerolsn-glycerol-3-phosphate 3-phosphatidyltransferase | CDP-1,2-diisotetradecanoylglycerol (12-methyl-tridecanoyl, iso-C14) + Glycerol 3-phosphate => CMP + proton + Phosphatidylglycerophosphate (12-methyltridecanoyl, iso-C14) | cytosol | 2.7.8.5 | E2348C_RS10870 | -
isotetradecanoyl-Phosphatidylglycerophosphate phosphohydrolase | Water + Phosphatidylglycerophosphate (12-methyltridecanoyl, iso-C14) => Phosphatidylglycerol (12-methyltridecanoyl, iso-C14) + hydrogenphosphate | cytosol | 3.1.3.27 | E2348C_RS01855 or E2348C_RS07820 | -
isotetradecanoyl-CDPdiacylglycerol-serine O-phosphatidyltransferase | CDP-1,2-diisotetradecanoylglycerol (12-methyl-tridecanoyl, iso-C14) + L-serine => CMP + proton + Phosphatidylserine (12-methyl-tridecanoyl, iso-C14) | cytosol | 2.7.8.8 | E2348C_RS15335 | -
isotetradecanoyl-phosphatidylserine decarboxylase | proton + Phosphatidylserine (12-methyl-tridecanoyl, iso-C14) => Carbon dioxide + Phosphatidylethanolamine (12-methyl-tridecanoyl, iso-C14) | cytosol | 4.1.1.65 | E2348C_RS24145 | -
isopentadecanoyl-glycerol-3-phosphate O-acyltransferase | Glycerol 3-phosphate + proton + fa3coa,Iso-C15:0 CoA Isopentadecanoyl-CoA => 1-isopentadecanoyl-sn-glycerol 3-phosphate (13-methyl-tetradecanoyl, iso-C15) + Coenzyme A | cytosol | 2.3.1.15 | E2348C_RS23460 or (E2348C_RS17995 and E2348C_RS06305) | -
isopentadecanoyl-1-acylglycerol-3-phosphate O-acyltransferase | 1-isopentadecanoyl-sn-glycerol 3-phosphate (13-methyl-tetradecanoyl, iso-C15) + fa3coa,Iso-C15:0 CoA Isopentadecanoyl-CoA => Coenzyme A + proton + 1,2-diisopentadecanoyl-sn-glycerol 3-phosphate (13-methyl-tetradecanoyl, iso-C15) | cytosol | 2.3.1.51 | E2348C_RS17775 | -
isopentadecanoyl-phosphatidate cytidylyltransferase | CTP + proton + 1,2-diisopentadecanoyl-sn-glycerol 3-phosphate (13-methyl-tetradecanoyl, iso-C15) => CDP-1,2-diisopentadecanoylglycerol (13-methyl-tetradecanoyl, iso-C15) + Diphosphate | cytosol | 2.7.7.41 | E2348C_RS00930 | -
isopentadecanoyl-CDPdiacylglycerolsn-glycerol-3-phosphate 3-phosphatidyltransferase | CDP-1,2-diisopentadecanoylglycerol (13-methyl-tetradecanoyl, iso-C15) + Glycerol 3-phosphate => CMP + proton + Phosphatidylglycerophosphate (13-methyltetradecanoyl, iso-C15) | cytosol | 2.7.8.5 | E2348C_RS10870 | -
isopentadecanoyl-Phosphatidylglycerophosphate phosphohydrolase | Water + Phosphatidylglycerophosphate (13-methyltetradecanoyl, iso-C15) => Phosphatidylglycerol (13-methyltetradecanoyl, iso-C15) + hydrogenphosphate | cytosol | 3.1.3.27 | E2348C_RS01855 or E2348C_RS07820 | -
isopentadecanoyl-CDPdiacylglycerol-serine O-phosphatidyltransferase | CDP-1,2-diisopentadecanoylglycerol (13-methyl-tetradecanoyl, iso-C15) + L-serine => CMP + proton + Phosphatidylserine (13-methyl-tetradecanoyl, iso-C15) | cytosol | 2.7.8.8 | E2348C_RS15335 | -
isopentadecanoyl-phosphatidylserine decarboxylase | proton + Phosphatidylserine (13-methyl-tetradecanoyl, iso-C15) => Carbon dioxide + Phosphatidylethanolamine (13-methyl-tetradecanoyl, iso-C15) | cytosol | 4.1.1.65 | E2348C_RS24145 | -
isohexadecanoyl-glycerol-3-phosphate O-acyltransferase | Glycerol 3-phosphate + proton + fa6coa,Iso-C16:0 CoA Isohexadecanoyl-CoA => 1-isohexadecanoyl-sn-glycerol 3-phosphate (14-methyl-pentadecanoyl, iso-C16) + Coenzyme A | cytosol | 2.3.1.15 | E2348C_RS23460 or (E2348C_RS17995 and E2348C_RS06305) | -
isohexadecanoyl-1-acylglycerol-3-phosphate O-acyltransferase | 1-isohexadecanoyl-sn-glycerol 3-phosphate (14-methyl-pentadecanoyl, iso-C16) + fa6coa,Iso-C16:0 CoA Isohexadecanoyl-CoA => Coenzyme A + proton + 1,2-diisohexadecanoyl-sn-glycerol 3-phosphate (14-methyl-pentadecanoyl, iso-C16) | cytosol | 2.3.1.51 | E2348C_RS17775 | -
isohexadecanoyl-phosphatidate cytidylyltransferase | CTP + proton + 1,2-diisohexadecanoyl-sn-glycerol 3-phosphate (14-methyl-pentadecanoyl, iso-C16) => CDP-1,2-diisohexadecanoylglycerol (14-methyl-pentadecanoyl, iso-C16) + Diphosphate | cytosol | 2.7.7.41 | E2348C_RS00930 | -
isohexadecanoyl-CDPdiacylglycerolsn-glycerol-3-phosphate 3-phosphatidyltransferase | CDP-1,2-diisohexadecanoylglycerol (14-methyl-pentadecanoyl, iso-C16) + Glycerol 3-phosphate => CMP + proton + Phosphatidylglycerophosphate (14-methylpentadecanoyl, iso-C16) | cytosol | 2.7.8.5 | E2348C_RS10870 | -
isohexadecanoyl-Phosphatidylglycerophosphate phosphohydrolase | Water + Phosphatidylglycerophosphate (14-methylpentadecanoyl, iso-C16) => Phosphatidylglycerol (14-methylpentadecanoyl, iso-C16) + hydrogenphosphate | cytosol | 3.1.3.27 | E2348C_RS01855 or E2348C_RS07820 | -
isohexadecanoyl-CDPdiacylglycerol-serine O-phosphatidyltransferase | CDP-1,2-diisohexadecanoylglycerol (14-methyl-pentadecanoyl, iso-C16) + L-serine => CMP + proton + Phosphatidylserine (14-methyl-pentadecanoyl, iso-C16) | cytosol | 2.7.8.8 | E2348C_RS15335 | -
isohexadecanoyl-phosphatidylserine decarboxylase | proton + Phosphatidylserine (14-methyl-pentadecanoyl, iso-C16) => Carbon dioxide + Phosphatidylethanolamine (14-methyl-pentadecanoyl, iso-C16) | cytosol | 4.1.1.65 | E2348C_RS24145 | -
isoheptadecanoyl-glycerol-3-phosphate O-acyltransferase | Glycerol 3-phosphate + fa11coa, Iso-C17:0 CoA Isoheptadecanoyl-CoA => 1-isoheptadecanoyl-sn-glycerol 3-phosphate (15-methyl-hexadecanoyl, iso-C17) + Coenzyme A | cytosol | 2.3.1.15 | E2348C_RS23460 or (E2348C_RS17995 and E2348C_RS06305) | -
isoheptadecanoyl-1-acylglycerol-3-phosphate O-acyltransferase | 1-isoheptadecanoyl-sn-glycerol 3-phosphate (15-methyl-hexadecanoyl, iso-C17) + fa11coa, Iso-C17:0 CoA Isoheptadecanoyl-CoA => Coenzyme A + 1,2-diisoheptadecanoyl-sn-glycerol 3-phosphate (15-methyl-hexadecanoyl, iso-C17) | cytosol | 2.3.1.51 | E2348C_RS17775 | -
isoheptadecanoyl-phosphatidate cytidylyltransferase | CTP + proton + 1,2-diisoheptadecanoyl-sn-glycerol 3-phosphate (15-methyl-hexadecanoyl, iso-C17) => CDP-1,2-diisoheptadecanoylglycerol (15-methyl-hexadecanoyl, iso-C17) + Diphosphate | cytosol | 2.7.7.41 | E2348C_RS00930 | -
isoheptadecanoyl-CDPdiacylglycerolsn-glycerol-3-phosphate 3-phosphatidyltransferase | CDP-1,2-diisoheptadecanoylglycerol (15-methyl-hexadecanoyl, iso-C17) + Glycerol 3-phosphate => CMP + proton + Phosphatidylglycerophosphate (15-methyl-hexadecanoyl, iso-C17) | cytosol | 2.7.8.5 | E2348C_RS10870 | -
isoheptadecanoyl-Phosphatidylglycerophosphate phosphohydrolase | Water + Phosphatidylglycerophosphate (15-methyl-hexadecanoyl, iso-C17) => Phosphatidylglycerol (15-methyl-hexadecanoyl, iso-C17) + hydrogenphosphate | cytosol | 3.1.3.27 | E2348C_RS01855 or E2348C_RS07820 | -
isoheptadecanoyl-CDPdiacylglycerol-serine O-phosphatidyltransferase | CDP-1,2-diisoheptadecanoylglycerol (15-methyl-hexadecanoyl, iso-C17) + L-serine => CMP + proton + Phosphatidylserine (15-methyl-hexadecanoyl, iso-C17) | cytosol | 2.7.8.8 | E2348C_RS15335 | -
isoheptadecanoyl-phosphatidylserine decarboxylase | proton + Phosphatidylserine (15-methyl-hexadecanoyl, iso-C17) => Carbon dioxide + Phosphatidylethanolamine (15-methyl-hexadecanoyl, iso-C17) | cytosol | 4.1.1.65 | E2348C_RS24145 | -
Glycerol-3-Phosphate Dehydrogenase (NAD) | Glycerol 3-phosphate + Nicotinamide adenine dinucleotide <=> Dihydroxyacetone phosphate + proton + Nicotinamide adenine dinucleotide - reduced | cytosol | 1.1.1.94 | E2348C_RS20695 | -
Alkaline Phosphatase | Dihydroxyacetone phosphate + Water => glycerone + hydrogenphosphate | cytosol | 3.1.3.1 | E2348C_RS01680 | -
glycerol-3-phosphate dehydrogenase (NADP) | Glycerol 3-phosphate + Nicotinamide adenine dinucleotide phosphate => Dihydroxyacetone phosphate + proton + Nicotinamide adenine dinucleotide phosphate - reduced | cytosol | 1.1.1.94 | E2348C_RS20695 | -
glycerol-3-phosphate dehydrogenase (ubiquinone-8) | Glycerol 3-phosphate + Ubiquinone-8 => Dihydroxyacetone phosphate + Ubiquinol-8 | cytosol | 1.1.99.5 | E2348C_RS19695 or (E2348C_RS12785 and E2348C_RS12790) | -
glycerol-3-phosphate dehydrogenase (menaquinone-8) | Glycerol 3-phosphate + Menaquinone 8 => Dihydroxyacetone phosphate + Menaquinol 8 | cytosol | 1.1.99.5 | E2348C_RS19695 or (E2348C_RS12785 and E2348C_RS12790) | -
glycerol-3-phosphate dehydrogenase (demethylmenaquinone-8) | 2-Demethylmenaquinone 8 + Glycerol 3-phosphate => 2-Demethylmenaquinol 8 + Dihydroxyacetone phosphate | cytosol | 1.1.99.5 | E2348C_RS19695 or (E2348C_RS12790 and E2348C_RS12785) | -
glycerol 3 phosphate dehydrogenase FAD irreversible | Flavin adenine dinucleotide oxidized + Glycerol 3-phosphate => Dihydroxyacetone phosphate + Flavin adenine dinucleotide reduced | cytosol | - | E2348C_RS12790 or E2348C_RS19695 or E2348C_RS12785 | -
Phosphatidylserine syntase (n-C14:0) | CDP-1,2-ditetradecanoylglycerol + L-serine => CMP + proton + phosphatidylserine (ditetradecanoyl, n-C14:0) | cytosol | 2.7.8.8 | E2348C_RS15335 | -
Phosphatidylserine decarboxylase (n-C14:0) | proton + phosphatidylserine (ditetradecanoyl, n-C14:0) => Carbon dioxide + phosphatidylethanolamine (ditetradecanoyl, n-C14:0) | cytosol | 4.1.1.65 | E2348C_RS24145 | -
6-carboxyhexanoate-CoA ligase | ATP + Coenzyme A + Pimelate => AMP + Pimeloyl-CoA + Diphosphate | cytosol | 6.2.1.14 | - | -
diacylglycerol kinase (n-C12:0) | 1,2-Diacyl-sn-glycerol (didodecanoyl, n-C12:0) + ATP => ADP + proton + 1,2-didodecanoyl-sn-glycerol 3-phosphate | cytosol | 2.7.1.107 | E2348C_RS23465 | -
diacylglycerol kinase (n-C14:0) | 1,2-Diacyl-sn-glycerol (ditetradecanoyl, n-C14:0) + ATP => ADP + proton + 1,2-ditetradecanoyl-sn-glycerol 3-phosphate | cytosol | 2.7.1.107 | E2348C_RS23465 | -
diacylglycerol kinase (n-C14:1) | 1,2-Diacyl-sn-glycerol (ditetradec-7-enoyl, n-C14:1) + ATP => ADP + proton + 1,2-ditetradec-7-enoyl-sn-glycerol 3-phosphate | cytosol | 2.7.1.107 | E2348C_RS23465 | -
diacylglycerol kinase (n-C16:0) | 1,2-Diacyl-sn-glycerol (dihexadecanoyl, n-C16:0) + ATP => ADP + proton + 1,2-dihexadecanoyl-sn-glycerol 3-phosphate | cytosol | 2.7.1.107 | E2348C_RS23465 | -
diacylglycerol kinase (n-C16:1) | 1,2-Diacyl-sn-glycerol (dihexadec-9-enoyl, n-C16:1) + ATP => ADP + proton + 1,2-dihexadec-9-enoyl-sn-glycerol 3-phosphate | cytosol | 2.7.1.107 | E2348C_RS23465 | -
diacylglycerol kinase (n-C18:0) | 1,2-Diacyl-sn-glycerol (dioctadecanoyl, n-C18:0) + ATP => ADP + proton + 1,2-dioctadecanoyl-sn-glycerol 3-phosphate | cytosol | 2.7.1.107 | E2348C_RS23465 | -
diacylglycerol kinase (n-C18:1) | 1,2-Diacyl-sn-glycerol (dioctadec-11-enoyl, n-C18:1) + ATP => ADP + proton + 1,2-dioctadec-11-enoyl-sn-glycerol 3-phosphate | cytosol | 2.7.1.107 | E2348C_RS23465 | -
Glycerophosphodiester Phosphodiesterase (Glycerophosphocholine) | sn-Glycero-3-phosphocholine + Water => Choline + Glycerol 3-phosphate + proton | cytosol | 3.1.4.2, 3.1.4.46 | E2348C_RS19795 or E2348C_RS12775 | -
anteisoheptadecanoyl-Diacylglycerol kinase | 1,2-Dianteisoheptadecanoyl-sn-glycerol + ATP => ADP + proton + 1,2-dianteisoheptadecanoyl-sn-glycerol 3-phosphate (14-methyl-hexadecanoyl, anteiso-C17) | cytosol | 2.7.1.107 | E2348C_RS23465 | -
anteisopentadecanoyl-Diacylglycerol kinase | 1,2-Dianteisopentadecanoyl-sn-glycerol + ATP => ADP + proton + 1,2-dianteisopentadecanoyl-sn-glycerol 3-phosphate (12-methyl-tetradecanoyl, anteiso-C15) | cytosol | 2.7.1.107 | E2348C_RS23465 | -
isoheptadecanoyl-Diacylglycerol kinase | 1,2-Diisoheptadecanoyl-sn-glycerol + ATP => ADP + proton + 1,2-diisoheptadecanoyl-sn-glycerol 3-phosphate (15-methyl-hexadecanoyl, iso-C17) | cytosol | 2.7.1.107 | E2348C_RS23465 | -
isohexadecanoyl-Diacylglycerol kinase | 1,2-Diisohexadecanoyl-sn-glycerol + ATP => ADP + proton + 1,2-diisohexadecanoyl-sn-glycerol 3-phosphate (14-methyl-pentadecanoyl, iso-C16) | cytosol | 2.7.1.107 | E2348C_RS23465 | -
isopentadecanoyl-Diacylglycerol kinase | 1,2-Diisopentadecanoyl-sn-glycerol + ATP => ADP + proton + 1,2-diisopentadecanoyl-sn-glycerol 3-phosphate (13-methyl-tetradecanoyl, iso-C15) | cytosol | 2.7.1.107 | E2348C_RS23465 | -
isotetradecanoyl-Diacylglycerol kinase | 1,2-Diisotetradecanoyl-sn-glycerol + ATP => ADP + proton + 1,2-diisotetradecanoyl-sn-glycerol 3-phosphate (12-methyl-tridecanoyl, iso-C14) | cytosol | 2.7.1.107 | E2348C_RS23465 | -
Lysophospholipase L1 (2-acylglycerophosphoethanolamine, n-C12:0) | 1-Acyl-sn-glycero-3-phosphoethanolamine (n-C12:0) + Water => laurate + sn-Glycero-3-phosphoethanolamine + proton | cytosol | 3.1.1.5 | E2348C_RS22140 | -
Glycerophosphodiester phosphodiesterase (Glycerophosphoethanolamine) | sn-Glycero-3-phosphoethanolamine + Water => Ethanolamine + Glycerol 3-phosphate + proton | cytosol | 3.1.4.46 | E2348C_RS19795 or E2348C_RS12775 | -
Lysophospholipase L1 (2-acylglycerophosphoethanolamine, n-C14:0) | 1-Acyl-sn-glycero-3-phosphoethanolamine (n-C14:0) + Water => sn-Glycero-3-phosphoethanolamine + proton + tetradecanoate (n-C14:0) | cytosol | 3.1.1.5 | E2348C_RS22140 | -
Lysophospholipase L1 (2-acylglycerophosphoethanolamine, n-C14:1) | 1-Acyl-sn-glycero-3-phosphoethanolamine (n-C14:1) + Water => sn-Glycero-3-phosphoethanolamine + proton + tetradecenoate (n-C14:1) | cytosol | 3.1.1.5 | E2348C_RS22140 | -
Lysophospholipase L1 (2-acylglycerophosphoethanolamine, n-C16:0) | 1-Acyl-sn-glycero-3-phosphoethanolamine (n-C16:0) + Water => sn-Glycero-3-phosphoethanolamine + proton + Hexadecanoate (n-C16:0) | cytosol | 3.1.1.5 | E2348C_RS22140 | -
Lysophospholipase L1 (2-acylglycerophosphoethanolamine, n-C16:1) | 1-Acyl-sn-glycero-3-phosphoethanolamine (n-C16:1) + Water => sn-Glycero-3-phosphoethanolamine + proton + Hexadecenoate (n-C16:1) | cytosol | 3.1.1.5 | E2348C_RS22140 | -
Lysophospholipase L1 (2-acylglycerophosphoethanolamine, n-C18:0) | 1-Acyl-sn-glycero-3-phosphoethanolamine (n-C18:0) + Water => sn-Glycero-3-phosphoethanolamine + proton + octadecanoate (n-C18:0) | cytosol | 3.1.1.5 | E2348C_RS22140 | -
Lysophospholipase L1 (2-acylglycerophosphoethanolamine, n-C18:1) | 1-Acyl-sn-glycero-3-phosphoethanolamine (n-C18:1) + Water => sn-Glycero-3-phosphoethanolamine + proton + octadecenoate (n-C18:1) | cytosol | 3.1.1.5 | E2348C_RS22140 | -
Lysophospholipase L1 (2-acylglycerophosphoglycerol, n-C12:0) | 1-Acyl-sn-glycero-3-phosphoglycerol (n-C12:0) + Water => laurate + Glycerophosphoglycerol + proton | cytosol | 3.1.1.5 | E2348C_RS22140 | -
Glycerophosphodiester phosphodiesterase (Glycerophosphoglycerol) | Glycerophosphoglycerol + Water => Glycerol 3-phosphate + Glycerol + proton | cytosol | 3.1.4.46 | E2348C_RS19795 or E2348C_RS12775 | -
Lysophospholipase L1 (2-acylglycerophosphoglycerol, n-C14:0) | 1-Acyl-sn-glycero-3-phosphoglycerol (n-C14:0) + Water => Glycerophosphoglycerol + proton + tetradecanoate (n-C14:0) | cytosol | 3.1.1.5 | E2348C_RS22140 | -
Lysophospholipase L1 (2-acylglycerophosphoglycerol, n-C14:1) | 1-Acyl-sn-glycero-3-phosphoglycerol (n-C14:1) + Water => Glycerophosphoglycerol + proton + tetradecenoate (n-C14:1) | cytosol | 3.1.1.5 | E2348C_RS22140 | -
Lysophospholipase L1 (2-acylglycerophosphoglycerol, n-C16:0) | 1-Acyl-sn-glycero-3-phosphoglycerol (n-C16:0) + Water => Glycerophosphoglycerol + proton + Hexadecanoate (n-C16:0) | cytosol | 3.1.1.5 | E2348C_RS22140 | -
Lysophospholipase L1 (2-acylglycerophosphoglycerol, n-C16:1) | 1-Acyl-sn-glycero-3-phosphoglycerol (n-C16:1) + Water => Glycerophosphoglycerol + proton + Hexadecenoate (n-C16:1) | cytosol | 3.1.1.5 | E2348C_RS22140 | -
Lysophospholipase L1 (2-acylglycerophosphoglycerol, n-C18:0) | 1-Acyl-sn-glycero-3-phosphoglycerol (n-C18:0) + Water => Glycerophosphoglycerol + proton + octadecanoate (n-C18:0) | cytosol | 3.1.1.5 | E2348C_RS22140 | -
Lysophospholipase L1 (2-acylglycerophosphoglycerol, n-C18:1) | 1-Acyl-sn-glycero-3-phosphoglycerol (n-C18:1) + Water => Glycerophosphoglycerol + proton + octadecenoate (n-C18:1) | cytosol | 3.1.1.5 | E2348C_RS22140 | -
Lysophospholipase L2 (2-acylglycerophosphotidate, n-C12:0) | 2-dodecanoyl-sn-glycerol 3-phosphate + Water => laurate + Glycerol 3-phosphate + 2 proton | cytosol | 3.1.1.5 | E2348C_RS22140 | -
Lysophospholipase L2 (2-acylglycerophosphotidate, n-C14:0) | 2-tetradecanoyl-sn-glycerol 3-phosphate + Water => Glycerol 3-phosphate + 2 proton + tetradecanoate (n-C14:0) | cytosol | 3.1.1.5 | E2348C_RS22140 | -
Lysophospholipase L2 (2-acylglycerophosphotidate, n-C14:1) | 2-tetradec-7-enoyl-sn-glycerol 3-phosphate + Water => Glycerol 3-phosphate + 2 proton + tetradecenoate (n-C14:1) | cytosol | 3.1.1.5 | E2348C_RS22140 | -
Lysophospholipase L2 (2-acylglycerophosphotidate, n-C16:0) | 2-hexadecanoyl-sn-glycerol 3-phosphate + Water => Glycerol 3-phosphate + 2 proton + Hexadecanoate (n-C16:0) | cytosol | 3.1.1.5 | E2348C_RS22140 | -
Lysophospholipase L2 (2-acylglycerophosphotidate, n-C16:1) | 2-hexadec-9-enoyl-sn-glycerol 3-phosphate + Water => Glycerol 3-phosphate + 2 proton + Hexadecenoate (n-C16:1) | cytosol | 3.1.1.5 | E2348C_RS22140 | -
Lysophospholipase L2 (2-acylglycerophosphotidate, n-C18:0) | 2-octadecanoyl-sn-glycerol 3-phosphate + Water => Glycerol 3-phosphate + 2 proton + octadecanoate (n-C18:0) | cytosol | 3.1.1.5 | E2348C_RS22140 | -
Lysophospholipase L2 (2-acylglycerophosphotidate, n-C18:1) | 2-octadec-11-enoyl-sn-glycerol 3-phosphate + Water => Glycerol 3-phosphate + 2 proton + octadecenoate (n-C18:1) | cytosol | 3.1.1.5 | E2348C_RS22140 | -
Lysophospholipase L2 (2-acylglycerophosphoethanolamine, n-C12:0) | 2-Acyl-sn-glycero-3-phosphoethanolamine (n-C12:0) + Water => laurate + sn-Glycero-3-phosphoethanolamine + proton | cytosol | 3.1.1.5 | E2348C_RS22140 | -
Lysophospholipase L2 (2-acylglycerophosphoethanolamine, n-C14:0) | 2-Acyl-sn-glycero-3-phosphoethanolamine (n-C14:0) + Water => sn-Glycero-3-phosphoethanolamine + proton + tetradecanoate (n-C14:0) | cytosol | 3.1.1.5 | E2348C_RS22140 | -
Lysophospholipase L2 (2-acylglycerophosphoethanolamine, n-C14:1) | 2-Acyl-sn-glycero-3-phosphoethanolamine (n-C14:1) + Water => sn-Glycero-3-phosphoethanolamine + proton + tetradecenoate (n-C14:1) | cytosol | 3.1.1.5 | E2348C_RS22140 | -
Lysophospholipase L2 (2-acylglycerophosphoethanolamine, n-C16:0) | 2-Acyl-sn-glycero-3-phosphoethanolamine (n-C16:0) + Water => sn-Glycero-3-phosphoethanolamine + proton + Hexadecanoate (n-C16:0) | cytosol | 3.1.1.5 | E2348C_RS22140 | -
Lysophospholipase L2 (2-acylglycerophosphoethanolamine, n-C16:1) | 2-Acyl-sn-glycero-3-phosphoethanolamine (n-C16:1) + Water => sn-Glycero-3-phosphoethanolamine + proton + Hexadecenoate (n-C16:1) | cytosol | 3.1.1.5 | E2348C_RS22140 | -
Lysophospholipase L2 (2-acylglycerophosphoethanolamine, n-C18:0) | 2-Acyl-sn-glycero-3-phosphoethanolamine (n-C18:0) + Water => sn-Glycero-3-phosphoethanolamine + proton + octadecanoate (n-C18:0) | cytosol | 3.1.1.5 | E2348C_RS22140 | -
Lysophospholipase L2 (2-acylglycerophosphoethanolamine, n-C18:1) | 2-Acyl-sn-glycero-3-phosphoethanolamine (n-C18:1) + Water => sn-Glycero-3-phosphoethanolamine + proton + octadecenoate (n-C18:1) | cytosol | 3.1.1.5 | E2348C_RS22140 | -
Lysophospholipase L2 (2-acylglycerophosphoglycerol, n-C12:0) | 2-Acyl-sn-glycero-3-phosphoglycerol (n-C12:0) + Water => laurate + Glycerophosphoglycerol + proton | cytosol | 3.1.1.5 | E2348C_RS22140 | -
Lysophospholipase L2 (2-acylglycerophosphoglycerol, n-C14:0) | 2-Acyl-sn-glycero-3-phosphoglycerol (n-C14:0) + Water => Glycerophosphoglycerol + proton + tetradecanoate (n-C14:0) | cytosol | 3.1.1.5 | E2348C_RS22140 | -
Lysophospholipase L2 (2-acylglycerophosphoglycerol, n-C14:1) | 2-Acyl-sn-glycero-3-phosphoglycerol (n-C14:1) + Water => Glycerophosphoglycerol + proton + tetradecenoate (n-C14:1) | cytosol | 3.1.1.5 | E2348C_RS22140 | -
Lysophospholipase L2 (2-acylglycerophosphoglycerol, n-C16:0) | 2-Acyl-sn-glycero-3-phosphoglycerol (n-C16:0) + Water => Glycerophosphoglycerol + proton + Hexadecanoate (n-C16:0) | cytosol | 3.1.1.5 | E2348C_RS22140 | -
Lysophospholipase L2 (2-acylglycerophosphoglycerol, n-C16:1) | 2-Acyl-sn-glycero-3-phosphoglycerol (n-C16:1) + Water => Glycerophosphoglycerol + proton + Hexadecenoate (n-C16:1) | cytosol | 3.1.1.5 | E2348C_RS22140 | -
Lysophospholipase L2 (2-acylglycerophosphoglycerol, n-C18:0) | 2-Acyl-sn-glycero-3-phosphoglycerol (n-C18:0) + Water => Glycerophosphoglycerol + proton + octadecanoate (n-C18:0) | cytosol | 3.1.1.5 | E2348C_RS22140 | -
Lysophospholipase L2 (2-acylglycerophosphoglycerol, n-C18:1) | 2-Acyl-sn-glycero-3-phosphoglycerol (n-C18:1) + Water => Glycerophosphoglycerol + proton + octadecenoate (n-C18:1) | cytosol | 3.1.1.5 | E2348C_RS22140 | -

Subsystem: Glycerophospholipid metabolism